Reactions with no subsystem in Lactobacillus siliginis DSM 22696
Subsystem of EMBL GEMs Lactobacillus siliginis DSM 22696, a genome-scale metabolic model of Lactobacillus siliginis DSM 22696. It holds 9 reactions and 4 genes.

reaction | equation | compartment | EC | gene rule | PMID
Alcohol dehydrogenase (propanol) | NAD+ + 1-Propanol ⇌ H+ + NADH + Propanal | cytosol | 1.1.1.202 | - | -
NAD(P)H-flavin oxidoreductase | Reduced FMN + NADP+ → FMN + H+ + NADPH | cytosol | 1.5.1.39 | - | -
3-ketoacyl-CoA thiolase | 3-Oxohexanoyl-CoA + CoA → Acetyl-CoA + Butanoyl-CoA | cytosol | 2.3.1.9 | - | -
Hydroxymethylglutaryl CoA synthase (ir) | Acetoacetyl-CoA + Acetyl-CoA + H2O → CoA + H+ + Hydroxymethylglutaryl CoA | cytosol | 2.3.3.10 | WP_057810848.1 | -
Hydroxymethylglutaryl CoA reductase (ir) | 2 H+ + 2 NADPH + Hydroxymethylglutaryl CoA → CoA + 2 NADP+ + R Mevalonate | cytosol | 1.1.1.34 | WP_057810181.1 | -
Nicotinate phosphoribosyltransferase | Nicotinate D-ribonucleotide + Diphosphate ⇌ H+ + Nicotinate + 5-Phospho-alpha-D-ribose 1-diphosphate | cytosol | - | WP_057810556.1 | -
Phosphoglycerate mutase | 3-Phospho-D-glycerate ⇌ D-Glycerate 2-phosphate | cytosol | 5.4.2.12 | WP_057809898.1 | -
SCYSSL | 2 Reduced glutathione + S-Sulfo-L-cysteine ⇌ L-Cysteine + Oxidized glutathione + H+ + Sulfite | cytosol | - | - | -
Biomass reaction | 0.000215957 10-Formyltetrahydrofolate + 0.497466 L-Alanine + 0.000215957 S-Adenosyl-L-methionine + 0.286451 L-Arginine + 0.233442 L-Asparagine + 0.233442 L-Aspartate + 52.4155 ATP + 0.00504062 Calcium + 0.00504062 Chloride + 0.000557809 CoA + 9.68419e-05 Co2+ + 0.129292 CTP + 0.000686609 Cu2+ + 0.0886878 L-Cysteine + 0.0253397 DATP + 0.0261638 DCTP + 0.0261638 DGTP + 0.0253397 DTTP + 0.000215957 FAD + 0.00650293 Fe2+ + 0.00756142 Fe3+ + 0.254849 L-Glutamine + 0.254849 L-Glutamate + 0.59329 Glycine + 0.208303 GTP + 47.0666 H2O + 0.0917461 L-Histidine + 0.281354 L-Isoleucine + 0.189029 Potassium + 0.436303 L-Leucine + 0.332324 L-Lysine + 0.148832 L-Methionine + 0.00840103 Magnesium + 0.000215957 5,10-Methylenetetrahydrofolate + 0.000669178 Mn2+ + 9.68419e-05 Menaquinol 8 + 0.00177318 NAD+ + 0.000432883 NADP+ + 0.179414 L-Phenylalanine + 0.214074 L-Proline + 0.000215957 Pyridoxal 5'-phosphate + 0.000215957 Riboflavin + 0.208977 L-Serine + 0.004201 Sulfate + 0.000215957 5,6,7,8-Tetrahydrofolate + 0.000215957 Thiamine diphosphate + 0.245675 L-Threonine + 0.0550478 L-Tryptophan + 0.133541 L-Tyrosine + 0.0968419 Undecaprenyl-diphospho-N-acetylmuramoyl-(N-acetylglucosamine)-L-ala-D-glu-meso-2,6-diaminopimeloyl-D-ala-D-ala + 0.139553 UTP + 0.409798 L-Valine + 0.000330231 Zinc → 52.2462 ADP + 52.2462 H+ + 52.242 Phosphate + 0.749462 Diphosphate | cytosol | - | - | -